Alanine and Aspartate Metabolism in Mediterraneibacter gnavus ATCC 29149
Subsystem of Ruminococcus gnavus ATCC 29149 (cgj-tang/MAMBO_MCMC_run), a genome-scale metabolic model of Mediterraneibacter gnavus ATCC 29149. It holds 9 reactions and 17 genes.
The model file names no subsystems; reactions are grouped by the subsystem or pathway that their identifiers have in BiGG, VMH, KEGG or MetaCyc, so a group may be only a fragment of its pathway.

reaction | equation | compartment | EC | gene rule | PMID
ALAR: alanine racemase | L-alanine ⇌ D-alanine | cytosol | 5.1.1.1 | 411470.6.peg.484 | -
ALAALA: D-alanine--D-alanine ligase (EC 6.3.2.4) | 2 D-alanine + ATP → ADP + D-Alanyl-D-alanine + H+ + phosphate | cytosol | 6.3.2.4 | 0000000.0.peg.1165 | -
ARGSSr: argininosuccinate synthase, reversible | L-aspartate(1-) + ATP + L-citrulline ⇌ AMP + N(omega)-(L-Arginino)succinate + H+ + Diphosphate | cytosol | 6.3.4.5 | 411470.6.peg.2081 and 411470.6.peg.2082 | -
ASNS1: asparagine synthase (glutamine-hydrolysing) | L-aspartate(1-) + ATP + L-glutamine + H2O → AMP + L-asparagine + L-glutamate(1-) + H+ + Diphosphate | cytosol | 6.3.5.4 | 411470.6.peg.1039 or 411470.6.peg.1328 or 411470.6.peg.2816 or 411470.6.peg.818 | -
r0127: L-Asparagine amidohydrolase Alanine and aspartate metabolism / Cyanoamino acid metabolism / Nitrogen metabolism EC:3.5.1.1 EC:3.5.1.38 | L-asparagine + H2O → L-aspartate(1-) + Ammonium | cytosol | 3.5.1.38 | 411470.6.peg.583 | -
ASNS2: asparagine synthetase | L-aspartate(1-) + ATP + Ammonium → AMP + L-asparagine + H+ + Diphosphate | cytosol | 6.3.1.1 | 411470.6.peg.1031 | -
ASPO1: L-aspartate oxidase | L-aspartate(1-) + H2O + O2 → Hydrogen peroxide + Ammonium + Oxaloacetate | cytosol | 1.4.3.16 | 0000000.0.peg.3290 | -
ASPTA: aspartate transaminase | 2-Oxoglutarate + L-aspartate(1-) ⇌ L-glutamate(1-) + Oxaloacetate | cytosol | 2.6.1.1 | 411470.6.peg.2408 or 411470.6.peg.307 or 411470.6.peg.527 | -
ASPT: L-aspartase | L-aspartate(1-) → Fumarate + Ammonium | cytosol | 4.3.1.1 | 411470.6.peg.1693 or 411470.6.peg.3106 or 411470.6.peg.3407 | -

Genes: 0000000.0.peg.1165, 411470.6.peg.484, 411470.6.peg.2081, 411470.6.peg.2082, 411470.6.peg.1039, 411470.6.peg.1328, 411470.6.peg.2816, 411470.6.peg.818, 411470.6.peg.1031, 0000000.0.peg.3290, 411470.6.peg.1693, 411470.6.peg.3106, 411470.6.peg.3407, 411470.6.peg.2408, 411470.6.peg.307, 411470.6.peg.527, 411470.6.peg.583